Glycine, serine and threonine metabolism in Gardnerella vaginalis
Subsystem of 2702.524 (emmamglass/bacterialvaginosis_interactions), a genome-scale metabolic model of Gardnerella vaginalis. It holds 12 reactions and 13 genes.
The model file names no subsystems; reactions are grouped by the subsystem or pathway that their identifiers have in BiGG, VMH, KEGG or MetaCyc, so a group may be only a fragment of its pathway.
Identifiers like gvg:HMPREF0421_20315 are KEGG genes, often of other species, which seem to stand in for this genome's matching genes.

- L-Homoserine + NAD <=> L-Aspartate4-semialdehyde + NADH + H+ in the cytosol. Homoserine Dehydrogenase (EC 1.1.1.3), encoded by gvg:HMPREF0421_20315.
- NADP + L-Homoserine <=> NADPH + H+ + L-Aspartate4-semialdehyde in the cytosol. Homoserine Dehydrogenase (EC 1.1.1.3), encoded by gvg:HMPREF0421_20315.
- 4-Phospho-L-aspartate + NADPH + H+ <=> NADP + Phosphate + L-Aspartate4-semialdehyde in the cytosol. Aspartate-Semialdehyde Dehydrogenase (EC 1.2.1.11), encoded by gvh:HMPREF9231_1322 or kci:CKCE_0405.
- L-Glutamate + L-Aspartate4-semialdehyde <=> L-2,4-Diaminobutyrate + 2-Oxoglutarate in the cytosol. L-2,4-diaminobutyrate:2-oxoglutarate 4-aminotransferase (EC 2.6.1.-, 2.6.1.76), encoded by bps:BPSS1635.
- ATP + L-Homoserine => O-Phospho-L-homoserine + ADP + H+ in the cytosol. ATP:L-homoserine O-phosphotransferase (EC 2.7.1.39), encoded by gvg:HMPREF0421_20507 or gvh:HMPREF9231_1240.
- H2O + O-Phospho-L-homoserine => L-Threonine + Phosphate in the cytosol. O-Phospho-L-homoserine phospho-lyase (adding water) (EC 4.2.3.1, 4.2.99.2), encoded by gvh:HMPREF9231_0704.
- phosphoserine + H2O => Phosphate + L-Serine in the cytosol. L-O-Phosphoserine phosphohydrolase (EC 3.1.3.3), encoded by gvg:HMPREF0421_20795.
- L-Serine => NH3 + Pyruvate in the cytosol. L-Serine Ammonia-Lyase (EC 4.2.1.13, 4.3.1.17, 4.3.1.19), encoded by gvg:HMPREF0421_20456.
- L-Serine + Indoleglycerol phosphate <=> L-Tryptophan + H2O + Glyceraldehyde3-phosphate in the cytosol. L-Serine Hydro-Lyase [Adding 1-C-(Indol-3-Yl)Glycerol 3-Phosphate; L-Tryptophan And Glyceraldehyde-3-Phosphate-Forming] (EC 4.2.1.20), no gene assigned.
- Ectoine + H2O <=> (2S)-2-acetamido-4-aminobutanoate in the cytosol. R09800 (EC 3.5.4.44), encoded by rsq:Rsph17025_3177.
- ATP + L-Aspartate <=> ADP + 4-Phospho-L-aspartate in the cytosol. Aspartate Kinase (EC 2.7.2.4), encoded by gvg:HMPREF0421_20042 or blo:BL0493.
- Creatine + H2O => Urea + Sarcosine in the cytosol. Creatine amidinohydrolase (EC 3.5.3.3), encoded by bph:Bphy_6284.